Tetracycline biosynthesis in Zobellia galactanivorans (strain DSM 12802 / CIP 106680 / NCIMB 13871 / Dsij)
Subsystem of Path2Models BMID000000140290, a genome-scale metabolic model of Zobellia galactanivorans (strain DSM 12802 / CIP 106680 / NCIMB 13871 / Dsij). It holds 1 reaction and 4 genes.
The model assigns no subsystems; reactions are grouped by the KEGG pathway of their KEGG reaction, so a group may be only a fragment of its pathway. Arrows are two-way because the pipeline did not curate directions.

- H(+) + malonyl-CoA(5-) + ADP + phosphate <=> acetyl-CoA(4-) + ATP + bicarbonate in the intracellular. Acetyl-CoA:carbon-dioxide ligase (ADP-forming) (EC 6.4.1.2), encoded by zobellia_1606 or zobellia_1607 or zobellia_3023 or zobellia_765.